Selenoamino acid metabolism in Bacillus cereus VD045
Subsystem of AGORA2 Bacillus cereus VD045, a genome-scale metabolic model of Bacillus cereus VD045, version 2.01. It holds 5 reactions and 19 genes.

- H2O + selenomethionine <-> 2-Oxobutanoate + Methaneselenol + Ammonium in the cytosol. Cystathionine Gamma-Lyase (EC 4.4.1.1), encoded by 1053225.3.579.peg. KEGG R04770.
- H2O + Se-Adenosylselenohomocysteine -> Adenosine + Selenohomocysteine in the cytosol. Se-Adenosylselenohomocysteine Hydrolase (EC 3.3.1.1), encoded by WP_000798724.1 or WP_000709539.1 or IIE_RS03500 or WP_000806320.1 or WP_000816763.1 or WP_000844925.1 or IIE_RS27815 or IIE_RS10345 or IIE_RS10340 or WP_001007285.1 or WP_000184427.1 or IIE_RS16845. MetaNetX MNXR4794.
- Selenohomocysteine + L-serine -> H2O + Selenocystathionine in the cytosol. Selanocystathionine Beta-Synthase (EC 4.2.1.22), encoded by IIE_RS02930. MetaNetX MNXR4803.
- ATP + H2O + Selenide -> AMP + phosphate + Selenophosphate in the cytosol. Selenophosphate Synthase (EC 2.7.9.3), encoded by WP_000637560.1. MetaNetX MNXR84186.
- Selenophosphate + L-Seryl-tRNA(Sec) -> H+ + phosphate + L-Selenocysteinyl-tRNA(Sec) in the cytosol. selenocysteine synthase (EC 2.9.1.1), encoded by WP_000975492.1 or IIE_RS06980 or WP_000976870.1 or IIE_RS22165.

Genes: 1053225.3.579.peg, WP_000798724.1, WP_000709539.1, IIE_RS03500, WP_000806320.1, WP_000816763.1, WP_000844925.1, IIE_RS27815, IIE_RS10345, IIE_RS10340, WP_001007285.1, WP_000184427.1, IIE_RS16845, WP_000975492.1, IIE_RS06980, WP_000976870.1, IIE_RS22165, IIE_RS02930, WP_000637560.1